459 (emmaatlls/git_repository_emma): Lysine metabolism
Organism: an organism or community that the file does not name
13 reactions and 15 genes.
The model file names no subsystems; reactions are grouped by the subsystem or pathway that their identifiers have in BiGG, VMH, KEGG or MetaCyc, so a group may be only a fragment of its pathway.

reaction | equation | compartment | EC | gene rule | PMID
DLYSAD: D Amino acid dehydrogenase | Flavin adenine dinucleotide oxidized + H2O + D-Lysine -> 6-Amino-2-oxohexanoate + Flavin adenine dinucleotide reduced + Ammonium | cytosol | - | FOINLA_03338 or FOINLA_06038 or FOINLA_06480 | -
AOXHEXCYCL: PPD2CSPp spontaneous cyclization reaction | 6-Amino-2-oxohexanoate -> Delta1-Piperideine-2-carboxylate + H2O | cytosol | - | none (spontaneous) | -
1PPDCRc: L PipecolateNADP 2 oxidoreductase | Delta1-Piperideine-2-carboxylate + H+ + Nicotinamide adenine dinucleotide phosphate - reduced -> L-pipecolic acid; piperidine-2-carboxylic acid + Nicotinamide adenine dinucleotide phosphate | cytosol | 1.5.1.1, 1.5.1.21, 1.5.1.25 | FOINLA_07308 | -
LPCOXc: L Pipecolateoxygen 1 6 oxidoreductase | L-pipecolic acid; piperidine-2-carboxylic acid + O2 -> Hydrogen peroxide + H+ + 2,3,4,5-Tetrahydropyridine-2-carboxylate | cytosol | 1.5.3.7 | FOINLA_05130 | -
AADSACYCL: AAPSAS | H2O + H+ + 2,3,4,5-Tetrahydropyridine-2-carboxylate <-> L 2 Aminoadipate 6 semialdehyde | cytosol | 1.2.1.31, 1.4.1.18 | none (spontaneous) | -
AASAD3: L-aminoadipate-semialdehyde dehydrogenase (NADH) | L 2 Aminoadipate 6 semialdehyde + H2O + Nicotinamide adenine dinucleotide -> L 2 Aminoadipate + 2 H+ + Nicotinamide adenine dinucleotide - reduced | cytosol | 1.2.1.31 | FOINLA_02507 | -
AATA: 2 aminoadipate transaminase | 2 Oxoadipate + L-Glutamate <-> L 2 Aminoadipate + 2-Oxoglutarate | cytosol | 2.6.1.39 | FOINLA_00152 or FOINLA_06207 or FOINLA_06650 | -
APTNAT: 5-aminopentanoate:2-oxoglutarate aminotransferase | 5-Aminopentanoate + 2-Oxoglutarate <-> L-Glutamate + 5-Oxopentanoate | cytosol | 2.6.1.48 | - | -
OXPTNDH: Glutarate-semialdehyde:NAD+ oxidoreductase | H2O + Nicotinamide adenine dinucleotide + 5-Oxopentanoate <-> Glutarate + 2 H+ + Nicotinamide adenine dinucleotide - reduced | cytosol | 1.2.1.20 | FOINLA_02580 or FOINLA_05134 | -
GLCOAS: Glutaryl-CoA synthetase | ATP + Coenzyme A + Glutarate -> ADP + Glutaryl-CoA mitochondria + Phosphate | cytosol | 6.2.1.6 | FOINLA_02331 | -
GLCOASYNT: Glutaryl CoAdihydrolipoamide S succinyltransferase | S-Glutaryldihydrolipoamide + Coenzyme A <-> Dihydrolipoamide + Glutaryl-CoA mitochondria | cytosol | 2.3.1.61 | FOINLA_02329 or FOINLA_02330 | -
GLUTCOADHc: Glutaryl-CoA dehydrogenase (citosol) | Flavin adenine dinucleotide oxidized + Glutaryl-CoA mitochondria + H+ -> Crotonoyl-CoA + CO2 + Flavin adenine dinucleotide reduced | cytosol | 1.3.8.6, 1.3.99.7 | FOINLA_06482 | -
OXOADLR: 2 Oxoadipatelipoamde 2 oxidoreductase decarboxylating and acceptor succinylating | 2 Oxoadipate + H+ + Lipoamide -> S-Glutaryldihydrolipoamide + CO2 | cytosol | 1.2.4.2 | FOINLA_02329 | -